CARNITINE SHUTTLE in an organism or community that the file does not name
Subsystem of Reduced_model_CF_ZeLa_P4_Bio146 (LewisLabUCSD/iCHO3K), a genome-scale metabolic model of an organism or community that the file does not name. It holds 3 reactions and 2 genes.

- octanoyl carnitine [cytosol] → octanoyl carnitine [mitochondrion]. C8:0 acylcarnitine transport to mitochondria, encoded by Slc25a20.
- acetyl-coa + l-carnitine ⇌ CoA + o acetylcarnitine c9h17no4 in the cytosol. carnitine O-acetyltransferase (EC 2.3.1.7), encoded by Crat.
- Malonylcarnitine [cytosol] → Malonylcarnitine [mitochondrion]. Malonyl carnitine transport into mitochondria, encoded by Slc25a20.

Genes: Slc25a20, Crat